# 2-Oxocarboxylic acid metabolism - Pseudonocardia sp. HH130630-07
KEGG pathway phh01210
Organism: Pseudonocardia sp. HH130630-07 (Prokaryotes > Bacteria > Actinomycetota > Pseudonocardia)
Genes are placed on KEGG's reference pathway by orthology. The organism may not use every step.
Only part of this genome's gene assignments is listed here.
Class: Pathway map

Valine/isoleucine biosynthesis, pyruvate => valine / 2-oxobutanoate => isoleucine (module M00019, complete in this genome):
Step 1: Pyruvate => (S)-2-Acetolactate. (S)-2-Acetolactate + CO2 <=> 2 Pyruvate (R00226, EC 2.2.1.6). Catalysed by acetolactate synthase I/II/III large subunit: AFB00_04130, AFB00_21630, AFB00_23290; acetolactate synthase I/III small subunit: AFB00_04125.
Step 2: (S)-2-Acetolactate <=> 3-Hydroxy-3-methyl-2-oxobutanoic acid (R05071, EC 1.1.1.86). Catalysed by ketol-acid reductoisomerase: AFB00_04120.
Step 3: 3-Hydroxy-3-methyl-2-oxobutanoic acid => (R)-2,3-Dihydroxy-3-methylbutanoate. (R)-2,3-Dihydroxy-3-methylbutanoate + NADP+ <=> 3-Hydroxy-3-methyl-2-oxobutanoic acid + NADPH + H+ (R04440, EC 1.1.1.86). Catalysed by ketol-acid reductoisomerase: AFB00_04120.
- Alternative to steps 2-3: (S)-2-Acetolactate => (R)-2,3-Dihydroxy-3-methylbutanoate. (R)-2,3-Dihydroxy-3-methylbutanoate + NADP+ <=> (S)-2-Acetolactate + NADPH + H+ (R04439, EC 1.1.1.86). Catalysed by ketol-acid reductoisomerase: AFB00_04120.
Step 4: (R)-2,3-Dihydroxy-3-methylbutanoate => 3-Methyl-2-oxobutanoic acid. (R)-2,3-Dihydroxy-3-methylbutanoate <=> 3-Methyl-2-oxobutanoic acid + H2O (R04441, EC 4.2.1.9). Catalysed by dihydroxy-acid dehydratase: AFB00_04140, AFB00_29030.
Step 5: 3-Methyl-2-oxobutanoic acid <=> L-Valine. L-Valine + 2-Oxoglutarate <=> 3-Methyl-2-oxobutanoic acid + L-Glutamate (R01214, EC 2.6.1.42). Catalysed by branched-chain amino acid aminotransferase: AFB00_01420, AFB00_07585.
Step 6: New starting compound: 2-Oxobutanoate => (S)-2-Aceto-2-hydroxybutanoate. Pyruvate + 2-Oxobutanoate <=> (S)-2-Aceto-2-hydroxybutanoate + CO2 (R08648, EC 2.2.1.6). Catalysed by acetolactate synthase I/II/III large subunit: AFB00_04130, AFB00_21630, AFB00_23290; acetolactate synthase I/III small subunit: AFB00_04125.
Step 7: (S)-2-Aceto-2-hydroxybutanoate <=> (R)-3-Hydroxy-3-methyl-2-oxopentanoate (R05069, EC 1.1.1.86). Catalysed by ketol-acid reductoisomerase: AFB00_04120.
Step 8: (R)-3-Hydroxy-3-methyl-2-oxopentanoate => (R)-2,3-Dihydroxy-3-methylpentanoate. (R)-2,3-Dihydroxy-3-methylpentanoate + NADP+ <=> (R)-3-Hydroxy-3-methyl-2-oxopentanoate + NADPH + H+ (R05068, EC 1.1.1.86). Catalysed by ketol-acid reductoisomerase: AFB00_04120.
Step 9: (R)-2,3-Dihydroxy-3-methylpentanoate => (S)-3-Methyl-2-oxopentanoic acid. (R)-2,3-Dihydroxy-3-methylpentanoate <=> (S)-3-Methyl-2-oxopentanoic acid + H2O (R05070, EC 4.2.1.9). Catalysed by dihydroxy-acid dehydratase: AFB00_04140, AFB00_29030.
Step 10: (S)-3-Methyl-2-oxopentanoic acid <=> L-Isoleucine. L-Isoleucine + 2-Oxoglutarate <=> (S)-3-Methyl-2-oxopentanoic acid + L-Glutamate (R02199, EC 2.6.1.42). Catalysed by branched-chain amino acid aminotransferase: AFB00_01420, AFB00_07585.

Citrate cycle, first carbon oxidation, oxaloacetate => 2-oxoglutarate (module M00010, complete in this genome):
Step 1: Oxaloacetate + Acetyl-CoA => Citrate. Citrate + CoA <=> Acetyl-CoA + H2O + Oxaloacetate (R00351, EC 2.3.3.1). Catalysed by citrate synthase: AFB00_07975, AFB00_18460, AFB00_18465.
Step 2: Citrate => Isocitrate. Citrate <=> cis-Aconitate + H2O (R01325, EC 4.2.1.3). Catalysed by aconitate hydratase: acnA (AFB00_25265). Then: Isocitrate <=> cis-Aconitate + H2O (R01900, EC 4.2.1.3). Catalysed by aconitate hydratase: acnA. Alternatively: Citrate <=> Isocitrate (R01324, EC 4.2.1.3). Catalysed by aconitate hydratase: acnA.
Step 3: Isocitrate => 2-Oxoglutarate. Isocitrate + NADP+ <=> Oxalosuccinate + NADPH + H+ (R01899, EC 1.1.1.42). Catalysed by isocitrate dehydrogenase: AFB00_15625. Then: Oxalosuccinate <=> 2-Oxoglutarate + CO2 (R00268, EC 1.1.1.42). Catalysed by isocitrate dehydrogenase: AFB00_15625. Alternatively: Isocitrate + NADP+ <=> 2-Oxoglutarate + CO2 + NADPH + H+ (R00267, EC 1.1.1.42). Catalysed by isocitrate dehydrogenase: AFB00_15625.

Ornithine biosynthesis, glutamate => ornithine (module M00028, complete in this genome):
Step 1: L-Glutamate => N-Acetyl-L-glutamate. Acetyl-CoA + L-Glutamate <=> CoA + N-Acetyl-L-glutamate (R00259, EC 2.3.1.1). Catalysed by amino-acid N-acetyltransferase: AFB00_21350; glutamate N-acetyltransferase / amino-acid N-acetyltransferase: AFB00_23780; N-acetylglutamate synthase: AFB00_06310.
Step 2: N-Acetyl-L-glutamate => N-Acetyl-L-glutamate 5-phosphate. ATP + N-Acetyl-L-glutamate <=> ADP + N-Acetyl-L-glutamate 5-phosphate (R02649, EC 2.7.2.8). Catalysed by acetylglutamate kinase: AFB00_23785.
Step 3: N-Acetyl-L-glutamate 5-phosphate => N-Acetyl-L-glutamate 5-semialdehyde. N-Acetyl-L-glutamate 5-semialdehyde + Orthophosphate + NADP+ <=> N-Acetyl-L-glutamate 5-phosphate + NADPH + H+ (R03443, EC 1.2.1.38). Catalysed by N-acetyl-gamma-glutamyl-phosphate reductase: AFB00_23775.
Step 4: N-Acetyl-L-glutamate 5-semialdehyde => N-Acetylornithine. N-Acetylornithine + 2-Oxoglutarate <=> N-Acetyl-L-glutamate 5-semialdehyde + L-Glutamate (R02283, EC 2.6.1.11). Catalysed by acetylornithine/N-succinyldiaminopimelate aminotransferase: AFB00_23790.
Step 5: N-Acetylornithine => L-Ornithine. N-Acetylornithine + L-Glutamate <=> L-Ornithine + N-Acetyl-L-glutamate (R02282, EC 2.3.1.35). Catalysed by glutamate N-acetyltransferase / amino-acid N-acetyltransferase: AFB00_23780.

Leucine biosynthesis, 2-oxoisovalerate => 2-oxoisocaproate (module M00432, complete in this genome):
Step 1: 3-Methyl-2-oxobutanoic acid + Acetyl-CoA => alpha-Isopropylmalate. alpha-Isopropylmalate + CoA <=> Acetyl-CoA + 3-Methyl-2-oxobutanoic acid + H2O (R01213, EC 2.3.3.13). Catalysed by 2-isopropylmalate synthase: AFB00_09460.
Step 2: alpha-Isopropylmalate => (2R,3S)-3-Isopropylmalate. alpha-Isopropylmalate <=> 2-Isopropylmaleate + H2O (R03968, EC 4.2.1.33). Catalysed by 3-isopropylmalate/(R)-2-methylmalate dehydratase large subunit: AFB00_04065, AFB00_23215; 3-isopropylmalate/(R)-2-methylmalate dehydratase small subunit: AFB00_04060, AFB00_23220. Then: (2R,3S)-3-Isopropylmalate <=> 2-Isopropylmaleate + H2O (R04001, EC 4.2.1.33). Catalysed by 3-isopropylmalate/(R)-2-methylmalate dehydratase large subunit: AFB00_04065, AFB00_23215; 3-isopropylmalate/(R)-2-methylmalate dehydratase small subunit: AFB00_04060, AFB00_23220.
Step 3: (2R,3S)-3-Isopropylmalate => 4-Methyl-2-oxopentanoate. (2R,3S)-3-Isopropylmalate + NAD+ <=> (2S)-2-Isopropyl-3-oxosuccinate + NADH + H+ (R04426, EC 1.1.1.85). Catalysed by 3-isopropylmalate dehydrogenase: AFB00_04105. Then: 4-Methyl-2-oxopentanoate + CO2 <=> (2S)-2-Isopropyl-3-oxosuccinate (R01652). Non-enzymatic.

Ectoine biosynthesis, aspartate => ectoine (module M00033, complete in this genome):
Step 1: L-Aspartate => 4-Phospho-L-aspartate. ATP + L-Aspartate <=> ADP + 4-Phospho-L-aspartate (R00480, EC 2.7.2.4). Catalysed by aspartate kinase: AFB00_09445.
Step 2: 4-Phospho-L-aspartate => L-Aspartate 4-semialdehyde. L-Aspartate 4-semialdehyde + Orthophosphate + NADP+ <=> 4-Phospho-L-aspartate + NADPH + H+ (R02291, EC 1.2.1.11). Catalysed by aspartate-semialdehyde dehydrogenase: AFB00_09440.
Step 3: L-Aspartate 4-semialdehyde => L-2,4-Diaminobutanoate. L-Glutamate + L-Aspartate 4-semialdehyde <=> 2-Oxoglutarate + L-2,4-Diaminobutanoate (R06977, EC 2.6.1.76). Catalysed by diaminobutyrate-2-oxoglutarate transaminase: AFB00_13355.
Step 4: L-2,4-Diaminobutanoate => N(gamma)-Acetyldiaminobutyrate. L-2,4-Diaminobutanoate + Acetyl-CoA <=> N(gamma)-Acetyldiaminobutyrate + CoA (R06978, EC 2.3.1.178). Catalysed by L-2,4-diaminobutyric acid acetyltransferase: AFB00_13350.
Step 5: N(gamma)-Acetyldiaminobutyrate => Ectoine. N(gamma)-Acetyldiaminobutyrate <=> H2O + Ectoine (R06979, EC 4.2.1.108). Catalysed by L-ectoine synthase: ectC (AFB00_13360).

Isoleucine biosynthesis, pyruvate => 2-oxobutanoate (module M00535, partly present):
Step 1: Pyruvate => (R)-2-Methylmalate. Reaction R07399.
Step 2: (R)-2-Methylmalate => 2-Methylmaleate. (R)-2-Methylmalate <=> 2-Methylmaleate + H2O (R03896, EC 4.2.1.35). Catalysed by 3-isopropylmalate/(R)-2-methylmalate dehydratase large subunit: AFB00_04065, AFB00_23215; 3-isopropylmalate/(R)-2-methylmalate dehydratase small subunit: AFB00_04060, AFB00_23220.
Step 3: 2-Methylmaleate => D-erythro-3-Methylmalate. 2-Methylmaleate + H2O <=> D-erythro-3-Methylmalate (R03898, EC 4.2.1.35). Catalysed by 3-isopropylmalate/(R)-2-methylmalate dehydratase large subunit: AFB00_04065, AFB00_23215; 3-isopropylmalate/(R)-2-methylmalate dehydratase small subunit: AFB00_04060, AFB00_23220.
Step 4: D-erythro-3-Methylmalate => 2-Oxobutanoate. 2-Oxobutanoate + CO2 + NADH + H+ <=> D-erythro-3-Methylmalate + NAD+ (R00994, EC 1.1.1.85). Catalysed by 3-isopropylmalate dehydrogenase: AFB00_04105.

Further reactions:
- 2-Oxoglutarate => Succinyl-CoA. 2 Reduced ferredoxin + Succinyl-CoA + CO2 + 2 H+ <=> 2 Oxidized ferredoxin + 2-Oxoglutarate + CoA (R01197, EC 1.2.7.11, 1.2.7.3). Catalysed by 2-oxoglutarate/2-oxoacid ferredoxin oxidoreductase subunit alpha: AFB00_14670; 2-oxoglutarate/2-oxoacid ferredoxin oxidoreductase subunit beta: AFB00_14665.
- 2-Oxoglutarate => Succinyl-CoA. 2-Oxoglutarate + CoA + NAD+ <=> Succinyl-CoA + CO2 + NADH + H+ (R08549, EC 1.2.1.105). Catalysed by dihydrolipoyl dehydrogenase: AFB00_01455, AFB00_26170; multifunctional 2-oxoglutarate metabolism enzyme: kgd (AFB00_16570).
- 2-Oxoadipate => Glutaryl-CoA. 2-Oxoadipate + CoA + NAD+ <=> Glutaryl-CoA + CO2 + NADH + H+ (R01933, EC 1.2.1.-). Catalysed by dihydrolipoyl dehydrogenase: AFB00_01455, AFB00_26170.
- Pyruvate => Acetyl-CoA. Pyruvate + CoA + NAD+ <=> Acetyl-CoA + CO2 + NADH + H+ (R00209, EC 1.2.1.104). Catalysed by pyruvate dehydrogenase E1 component: AFB00_01735, AFB00_21710; dihydrolipoyl dehydrogenase: AFB00_01455, AFB00_26170; pyruvate dehydrogenase E2 component (dihydrolipoyllysine-residue acetyltransferase): AFB00_01460.
- Pyruvate => Acetyl-CoA. 2 Reduced ferredoxin + Acetyl-CoA + CO2 + 2 H+ <=> 2 Oxidized ferredoxin + Pyruvate + CoA (R01196, EC 1.2.7.11). Catalysed by 2-oxoglutarate/2-oxoacid ferredoxin oxidoreductase subunit alpha: AFB00_14670; 2-oxoglutarate/2-oxoacid ferredoxin oxidoreductase subunit beta: AFB00_14665.
- 3-Methyl-2-oxobutanoic acid => 2-Methylpropanoyl-CoA. 3-Methyl-2-oxobutanoic acid + CoA + NAD+ <=> 2-Methylpropanoyl-CoA + CO2 + NADH + H+ (R01210, EC 1.2.1.25). Catalysed by 2-oxoisovalerate dehydrogenase E1 component subunit alpha: AFB00_11510, AFB00_21795, AFB00_25290; 2-oxoisovalerate dehydrogenase E1 component subunit beta: AFB00_11515, AFB00_21800, AFB00_25285; dihydrolipoyl dehydrogenase: AFB00_01455, AFB00_26170; 2-oxoisovalerate dehydrogenase E2 component (dihydrolipoyl transacylase): AFB00_11520, AFB00_21805.
- 2-Oxobutanoate <=> (S)-2-Aminobutanoate. (S)-2-Aminobutanoate + 2-Oxoglutarate <=> 2-Oxobutanoate + L-Glutamate (R10991, EC 2.6.1.42). Catalysed by branched-chain amino acid aminotransferase: AFB00_01420, AFB00_07585.
- (S)-3-Methyl-2-oxopentanoic acid => (S)-2-Methylbutanoyl-CoA. (S)-3-Methyl-2-oxopentanoic acid + CoA + NAD+ <=> (S)-2-Methylbutanoyl-CoA + CO2 + NADH + H+ (R03171, EC 1.2.1.25). Catalysed by 2-oxoisovalerate dehydrogenase E1 component subunit alpha: AFB00_11510, AFB00_21795, AFB00_25290; 2-oxoisovalerate dehydrogenase E1 component subunit beta: AFB00_11515, AFB00_21800, AFB00_25285; dihydrolipoyl dehydrogenase: AFB00_01455, AFB00_26170; 2-oxoisovalerate dehydrogenase E2 component (dihydrolipoyl transacylase): AFB00_11520, AFB00_21805.
- alpha-Isopropylmalate => (2R,3S)-3-Isopropylmalate. (2R,3S)-3-Isopropylmalate <=> alpha-Isopropylmalate (R10170, EC 4.2.1.33). Catalysed by 3-isopropylmalate/(R)-2-methylmalate dehydratase large subunit: AFB00_04065, AFB00_23215; 3-isopropylmalate/(R)-2-methylmalate dehydratase small subunit: AFB00_04060, AFB00_23220.
- (2R,3S)-3-Isopropylmalate => 4-Methyl-2-oxopentanoate. (2R,3S)-3-Isopropylmalate + NAD+ <=> 4-Methyl-2-oxopentanoate + CO2 + NADH + H+ (R10052, EC 1.1.1.85). Catalysed by 3-isopropylmalate dehydrogenase: AFB00_04105.
- 4-Methyl-2-oxopentanoate <=> L-Leucine. L-Leucine + 2-Oxoglutarate <=> 4-Methyl-2-oxopentanoate + L-Glutamate (R01090, EC 2.6.1.42). Catalysed by branched-chain amino acid aminotransferase: AFB00_01420, AFB00_07585.
- 4-Methyl-2-oxopentanoate => 3-Methylbutanoyl-CoA. 4-Methyl-2-oxopentanoate + CoA + NAD+ <=> 3-Methylbutanoyl-CoA + CO2 + NADH + H+ (R01651, EC 1.2.1.25). Catalysed by 2-oxoisovalerate dehydrogenase E1 component subunit alpha: AFB00_11510, AFB00_21795, AFB00_25290; 2-oxoisovalerate dehydrogenase E1 component subunit beta: AFB00_11515, AFB00_21800, AFB00_25285; dihydrolipoyl dehydrogenase: AFB00_01455, AFB00_26170; 2-oxoisovalerate dehydrogenase E2 component (dihydrolipoyl transacylase): AFB00_11520, AFB00_21805.
- L-Alanine <=> Pyruvate. L-Alanine + Glyoxylate <=> Pyruvate + Glycine (R00369, EC 2.6.1.44). Catalysed by alanine-glyoxylate transaminase / serine-glyoxylate transaminase / serine-pyruvate transaminase: AFB00_22420.
- 2-(2'-Methylthio)ethylmalic acid <=> 3-(2'-Methylthio)ethylmalic acid (R08620, EC 4.2.1.170). Catalysed by 3-isopropylmalate/(R)-2-methylmalate dehydratase large subunit: AFB00_04065, AFB00_23215.
- Links 2-Oxo-5-methylthiopentanoic acid and Homomethionine. 2-Oxo-5-methylthiopentanoic acid + L-Amino acid <=> Homomethionine + 2-Oxo acid (R08622, EC 2.6.1.-). Catalysed by branched-chain amino acid aminotransferase: AFB00_01420, AFB00_07585.
- 2-(3'-Methylthio)propylmalic acid <=> 3-(3'-Methylthio)propylmalic acid (R08624, EC 4.2.1.170). Catalysed by 3-isopropylmalate/(R)-2-methylmalate dehydratase large subunit: AFB00_04065, AFB00_23215.
- Links 2-Oxo-6-methylthiohexanoic acid and Dihomomethionine. 2-Oxo-6-methylthiohexanoic acid + L-Amino acid <=> Dihomomethionine + 2-Oxo acid (R08626, EC 2.6.1.-). Catalysed by branched-chain amino acid aminotransferase: AFB00_01420, AFB00_07585.
- 2-(4'-Methylthio)butylmalic acid <=> 3-(4'-Methylthio)butylmalic acid (R08628, EC 4.2.1.170). Catalysed by 3-isopropylmalate/(R)-2-methylmalate dehydratase large subunit: AFB00_04065, AFB00_23215.
- 2-(5'-Methylthio)pentylmalic acid <=> 3-(5'-Methylthio)pentylmalic acid (R08634, EC 4.2.1.170). Catalysed by 3-isopropylmalate/(R)-2-methylmalate dehydratase large subunit: AFB00_04065, AFB00_23215.
- 2-(6'-Methylthio)hexylmalic acid <=> 3-(6'-Methylthio)hexylmalic acid (R08641, EC 4.2.1.170). Catalysed by 3-isopropylmalate/(R)-2-methylmalate dehydratase large subunit: AFB00_04065, AFB00_23215.
- 2-(7'-Methylthio)heptylmalic acid <=> 3-(7'-Methylthio)heptylmalic acid (R08645, EC 4.2.1.170). Catalysed by 3-isopropylmalate/(R)-2-methylmalate dehydratase large subunit: AFB00_04065, AFB00_23215.

Modules complete in this genome:
- Valine/isoleucine biosynthesis, pyruvate => valine / 2-oxobutanoate => isoleucine (M00019)
- Ornithine biosynthesis, glutamate => ornithine (M00028)
- Ectoine biosynthesis, aspartate => ectoine (M00033)
- Citrate cycle, first carbon oxidation, oxaloacetate => 2-oxoglutarate (M00010)
- Citrate cycle, second carbon oxidation, 2-oxoglutarate => oxaloacetate (M00011)
- Leucine biosynthesis, 2-oxoisovalerate => 2-oxoisocaproate (M00432)
- Pyruvate oxidation, pyruvate => acetyl-CoA (M00307)
